Lactobacillus paracasei COM0101 (Tjmoutinho/Lactobacillus): Exchange and demand reactions
Organism: Lacticaseibacillus paracasei COM0101
102 reactions.

Boundary reactions, extracellular, both ways: H+; L-methionine R-oxide; Pb; L-alanylglycine; ala-L-Thr-L; ala-L-glu-L; Salicin; Cd2+; GLUM; D-Fructose; Glycerol-3-phosphate; H2O; Cu2+; D-Mannitol; Cys-Gly; GLCN; NH3; hexanesulfonate; Fe2+; Maltose; Glycerol; Gly-Met; Phosphate; L-Methionine; Choline sulfate; Zn2+; Choline; ala-L-asp-L; Sucrose; Melibiose; ethanesulfonate; Dulcose; Taurine; Gly-Phe; Xylose; D-Methionine; N-Acetyl-D-glucosamine; Butyro-betaine; Gly-Cys; Ursin; LACT; XAN; Gly-Gln; Riboflavin; Amylotriose; Sorbitol; Mg; D-Mannose; Thyminose; Isethionate; butanesulfonate; L-Lysine; BET; Gly-Tyr; fe3; Na+; Mn2+; Co2+; ARSENOBETAINE; L-Methionine S-oxide; Hg2+; Ala-Leu; L-Cysteate; gly-asp-L; D-Glucose; MOPS; TRHL; D-Ribose; crotonobetaine; Sulfoacetate; gly-pro-L; Maltohexaose; Gly-Leu; O2; gly-glu-L; methanesulfonate; Ala-Gln; Uracil; L-Glutamine; met-L-ala-L; gly-asn-L; K+; Ala-His; Thiamin; CELB; L-Inositol; CO2; Folate; Cl-; Nicotinamide ribonucleotide; L-Valine; ocdca; Ca2+; PAN; Menaquinone 7; Sulfate; L-Isoleucine; L-Arginine; Heme; Spermidine; L-Tryptophan.

Boundary reactions, cytosol, both ways: Biomass.